# 2-Oxocarboxylic acid metabolism - Bacillus halotolerans
KEGG pathway bht01210
Organism: Bacillus halotolerans (Prokaryotes > Bacteria > Bacilli > Bacillus)
The steps and any description are KEGG's general ones. This genome's genes are matched to them by orthology.
Only part of this genome's gene assignments is listed here.
Class: Pathway map

Citrate cycle, first carbon oxidation, oxaloacetate => 2-oxoglutarate (module M00010, complete in this genome)
Step 1: Oxaloacetate + Acetyl-CoA => Citrate. Citrate + CoA <=> Acetyl-CoA + H2O + Oxaloacetate (R00351, EC 2.3.3.1). Catalysed by citrate synthase: DIC78_04925, DIC78_17035, DIC78_19385.
Step 2: Citrate => Isocitrate. Citrate <=> cis-Aconitate + H2O (R01325, EC 4.2.1.3). Catalysed by aconitate hydratase: acnA (DIC78_00190). Then: Isocitrate <=> cis-Aconitate + H2O (R01900, EC 4.2.1.3). Catalysed by aconitate hydratase: acnA. Alternatively: Citrate <=> Isocitrate (R01324, EC 4.2.1.3). Catalysed by aconitate hydratase: acnA.
Step 3: Isocitrate => 2-Oxoglutarate. Isocitrate + NADP+ <=> Oxalosuccinate + NADPH + H+ (R01899, EC 1.1.1.42). Catalysed by isocitrate dehydrogenase: DIC78_17040. Then: Oxalosuccinate <=> 2-Oxoglutarate + CO2 (R00268, EC 1.1.1.42). Catalysed by isocitrate dehydrogenase: DIC78_17040. Alternatively: Isocitrate + NADP+ <=> 2-Oxoglutarate + CO2 + NADPH + H+ (R00267, EC 1.1.1.42). Catalysed by isocitrate dehydrogenase: DIC78_17040.

Valine/isoleucine biosynthesis, pyruvate => valine / 2-oxobutanoate => isoleucine (module M00019, complete in this genome)
Step 1: Pyruvate => (S)-2-Acetolactate. (S)-2-Acetolactate + CO2 <=> 2 Pyruvate (R00226, EC 2.2.1.6). Catalysed by acetolactate synthase I/II/III large subunit: alsS (DIC78_13050), DIC78_17480; acetolactate synthase I/III small subunit: ilvN (DIC78_17485).
Step 2: (S)-2-Acetolactate => 3-Hydroxy-3-methyl-2-oxobutanoic acid. Reaction R05071.
Step 3: 3-Hydroxy-3-methyl-2-oxobutanoic acid => (R)-2,3-Dihydroxy-3-methylbutanoate. Reaction R04440.
Step 4: (R)-2,3-Dihydroxy-3-methylbutanoate => 3-Methyl-2-oxobutanoic acid. (R)-2,3-Dihydroxy-3-methylbutanoate <=> 3-Methyl-2-oxobutanoic acid + H2O (R04441, EC 4.2.1.9). Catalysed by dihydroxy-acid dehydratase: ilvD (DIC78_20560).
Step 5: 3-Methyl-2-oxobutanoic acid <=> L-Valine. L-Valine + 2-Oxoglutarate <=> 3-Methyl-2-oxobutanoic acid + L-Glutamate (R01214, EC 2.6.1.42). Catalysed by branched-chain amino acid aminotransferase: DIC78_08820, DIC78_11665.
Step 6: New starting compound: 2-Oxobutanoate => (S)-2-Aceto-2-hydroxybutanoate. Pyruvate + 2-Oxobutanoate <=> (S)-2-Aceto-2-hydroxybutanoate + CO2 (R08648, EC 2.2.1.6). Catalysed by acetolactate synthase I/II/III large subunit: alsS, DIC78_17480; acetolactate synthase I/III small subunit: ilvN.
Step 7: (S)-2-Aceto-2-hydroxybutanoate => (R)-3-Hydroxy-3-methyl-2-oxopentanoate. Reaction R05069.
Step 8: (R)-3-Hydroxy-3-methyl-2-oxopentanoate => (R)-2,3-Dihydroxy-3-methylpentanoate. Reaction R05068.
Step 9: (R)-2,3-Dihydroxy-3-methylpentanoate => (S)-3-Methyl-2-oxopentanoic acid. (R)-2,3-Dihydroxy-3-methylpentanoate <=> (S)-3-Methyl-2-oxopentanoic acid + H2O (R05070, EC 4.2.1.9). Catalysed by dihydroxy-acid dehydratase: ilvD.
Step 10: (S)-3-Methyl-2-oxopentanoic acid <=> L-Isoleucine. L-Isoleucine + 2-Oxoglutarate <=> (S)-3-Methyl-2-oxopentanoic acid + L-Glutamate (R02199, EC 2.6.1.42). Catalysed by branched-chain amino acid aminotransferase: DIC78_08820, DIC78_11665.

Leucine biosynthesis, 2-oxoisovalerate => 2-oxoisocaproate (module M00432, complete in this genome)
Step 1: 3-Methyl-2-oxobutanoic acid + Acetyl-CoA => alpha-Isopropylmalate. alpha-Isopropylmalate + CoA <=> Acetyl-CoA + 3-Methyl-2-oxobutanoic acid + H2O (R01213, EC 2.3.3.13). Catalysed by 2-isopropylmalate synthase: DIC78_17495.
Step 2: alpha-Isopropylmalate => (2R,3S)-3-Isopropylmalate. alpha-Isopropylmalate <=> 2-Isopropylmaleate + H2O (R03968, EC 4.2.1.33). Catalysed by 3-isopropylmalate/(R)-2-methylmalate dehydratase large subunit: leuC (DIC78_17505); 3-isopropylmalate/(R)-2-methylmalate dehydratase small subunit: leuD (DIC78_17510). Then: (2R,3S)-3-Isopropylmalate <=> 2-Isopropylmaleate + H2O (R04001, EC 4.2.1.33). Catalysed by 3-isopropylmalate/(R)-2-methylmalate dehydratase large subunit: leuC; 3-isopropylmalate/(R)-2-methylmalate dehydratase small subunit: leuD.
Step 3: (2R,3S)-3-Isopropylmalate => 4-Methyl-2-oxopentanoate. (2R,3S)-3-Isopropylmalate + NAD+ <=> (2S)-2-Isopropyl-3-oxosuccinate + NADH + H+ (R04426, EC 1.1.1.85). Catalysed by 3-isopropylmalate dehydrogenase: leuB (DIC78_17500). Then: 4-Methyl-2-oxopentanoate + CO2 <=> (2S)-2-Isopropyl-3-oxosuccinate (R01652). Non-enzymatic.

Isoleucine biosynthesis, pyruvate => 2-oxobutanoate (module M00535, partly present)
Step 1: Pyruvate => (R)-2-Methylmalate. Reaction R07399.
Step 2: (R)-2-Methylmalate => 2-Methylmaleate. (R)-2-Methylmalate <=> 2-Methylmaleate + H2O (R03896, EC 4.2.1.35). Catalysed by 3-isopropylmalate/(R)-2-methylmalate dehydratase large subunit: leuC; 3-isopropylmalate/(R)-2-methylmalate dehydratase small subunit: leuD.
Step 3: 2-Methylmaleate => D-erythro-3-Methylmalate. 2-Methylmaleate + H2O <=> D-erythro-3-Methylmalate (R03898, EC 4.2.1.35). Catalysed by 3-isopropylmalate/(R)-2-methylmalate dehydratase large subunit: leuC; 3-isopropylmalate/(R)-2-methylmalate dehydratase small subunit: leuD.
Step 4: D-erythro-3-Methylmalate => 2-Oxobutanoate. 2-Oxobutanoate + CO2 + NADH + H+ <=> D-erythro-3-Methylmalate + NAD+ (R00994, EC 1.1.1.85). Catalysed by 3-isopropylmalate dehydrogenase: leuB.

Further reactions
- N-Acetyl-L-glutamate => N-Acetyl-L-glutamate 5-phosphate. ATP + N-Acetyl-L-glutamate <=> ADP + N-Acetyl-L-glutamate 5-phosphate (R02649, EC 2.7.2.8). Catalysed by acetylglutamate kinase: argB (DIC78_03985).
- L-Aspartate => 4-Phospho-L-aspartate. ATP + L-Aspartate <=> ADP + 4-Phospho-L-aspartate (R00480, EC 2.7.2.4). Catalysed by aspartate kinase: DIC78_01005, DIC78_08065, DIC78_17395.
- 4-Phospho-L-aspartate => L-Aspartate 4-semialdehyde. L-Aspartate 4-semialdehyde + Orthophosphate + NADP+ <=> 4-Phospho-L-aspartate + NADPH + H+ (R02291, EC 1.2.1.11). Catalysed by aspartate-semialdehyde dehydrogenase: asd (DIC78_01010).
- Links 2-Oxoglutarate + L-Phenylalanine and L-Glutamate + Phenylpyruvate. L-Phenylalanine + 2-Oxoglutarate <=> Phenylpyruvate + L-Glutamate (R00694, EC 2.6.1.1). Catalysed by aspartate aminotransferase: DIC78_20290; aspartate aminotransferase: DIC78_04850.
- Links 2-Oxoglutarate + L-Tyrosine and L-Glutamate + 3-(4-Hydroxyphenyl)pyruvate. L-Tyrosine + 2-Oxoglutarate <=> 3-(4-Hydroxyphenyl)pyruvate + L-Glutamate (R00734, EC 2.6.1.1). Catalysed by aspartate aminotransferase: DIC78_20290; aspartate aminotransferase: DIC78_04850.
- 2-Oxoglutarate => Succinyl-CoA. 2-Oxoglutarate + CoA + NAD+ <=> Succinyl-CoA + CO2 + NADH + H+ (R08549, EC 1.2.1.105). Catalysed by dihydrolipoyl dehydrogenase: lpdA (DIC78_02100), lpdA (DIC78_05725), lpdA (DIC78_19425).
- 2-Oxoadipate => Glutaryl-CoA. 2-Oxoadipate + CoA + NAD+ <=> Glutaryl-CoA + CO2 + NADH + H+ (R01933, EC 1.2.1.-). Catalysed by dihydrolipoyl dehydrogenase: lpdA.
- Pyruvate => Acetyl-CoA. Pyruvate + CoA + NAD+ <=> Acetyl-CoA + CO2 + NADH + H+ (R00209, EC 1.2.1.104). Catalysed by pyruvate dehydrogenase E1 component subunit alpha: pdhA (DIC78_02115); pyruvate dehydrogenase E1 component subunit beta: DIC78_02110; dihydrolipoyl dehydrogenase: lpdA; pyruvate dehydrogenase E2 component (dihydrolipoyllysine-residue acetyltransferase): DIC78_02105, DIC78_05730.
- (S)-2-Acetolactate => (R)-Acetoin. (S)-2-Acetolactate <=> (R)-Acetoin + CO2 (R02948, EC 4.1.1.5). Catalysed by acetolactate decarboxylase: budA (DIC78_13055).
- 3-Methyl-2-oxobutanoic acid => 2-Methylpropanoyl-CoA. 3-Methyl-2-oxobutanoic acid + CoA + NAD+ <=> 2-Methylpropanoyl-CoA + CO2 + NADH + H+ (R01210, EC 1.2.1.25). Catalysed by 2-oxoisovalerate dehydrogenase E1 component subunit beta: DIC78_19435; dihydrolipoyl dehydrogenase: lpdA.
- 2-Oxobutanoate <=> (S)-2-Aminobutanoate. (S)-2-Aminobutanoate + 2-Oxoglutarate <=> 2-Oxobutanoate + L-Glutamate (R10991, EC 2.6.1.42). Catalysed by branched-chain amino acid aminotransferase: DIC78_08820, DIC78_11665.
- (S)-3-Methyl-2-oxopentanoic acid => (S)-2-Methylbutanoyl-CoA. (S)-3-Methyl-2-oxopentanoic acid + CoA + NAD+ <=> (S)-2-Methylbutanoyl-CoA + CO2 + NADH + H+ (R03171, EC 1.2.1.25). Catalysed by 2-oxoisovalerate dehydrogenase E1 component subunit beta: DIC78_19435; dihydrolipoyl dehydrogenase: lpdA.
- Oxaloacetate <=> L-Aspartate. L-Aspartate + 2-Oxoglutarate <=> Oxaloacetate + L-Glutamate (R00355, EC 2.6.1.1). Catalysed by aspartate aminotransferase: DIC78_20290; aspartate aminotransferase: DIC78_04850.
- alpha-Isopropylmalate => (2R,3S)-3-Isopropylmalate. (2R,3S)-3-Isopropylmalate <=> alpha-Isopropylmalate (R10170, EC 4.2.1.33). Catalysed by 3-isopropylmalate/(R)-2-methylmalate dehydratase large subunit: leuC; 3-isopropylmalate/(R)-2-methylmalate dehydratase small subunit: leuD.
- (2R,3S)-3-Isopropylmalate => 4-Methyl-2-oxopentanoate. (2R,3S)-3-Isopropylmalate + NAD+ <=> 4-Methyl-2-oxopentanoate + CO2 + NADH + H+ (R10052, EC 1.1.1.85). Catalysed by 3-isopropylmalate dehydrogenase: leuB.
- 4-Methyl-2-oxopentanoate <=> L-Leucine. L-Leucine + 2-Oxoglutarate <=> 4-Methyl-2-oxopentanoate + L-Glutamate (R01090, EC 2.6.1.42). Catalysed by branched-chain amino acid aminotransferase: DIC78_08820, DIC78_11665.
- 4-Methyl-2-oxopentanoate => 3-Methylbutanoyl-CoA. 4-Methyl-2-oxopentanoate + CoA + NAD+ <=> 3-Methylbutanoyl-CoA + CO2 + NADH + H+ (R01651, EC 1.2.1.25). Catalysed by 2-oxoisovalerate dehydrogenase E1 component subunit beta: DIC78_19435; dihydrolipoyl dehydrogenase: lpdA.
- 2-(2'-Methylthio)ethylmalic acid <=> 3-(2'-Methylthio)ethylmalic acid (R08620, EC 4.2.1.170). Catalysed by 3-isopropylmalate/(R)-2-methylmalate dehydratase large subunit: leuC.
- Links 2-Oxo-5-methylthiopentanoic acid and Homomethionine. 2-Oxo-5-methylthiopentanoic acid + L-Amino acid <=> Homomethionine + 2-Oxo acid (R08622, EC 2.6.1.-). Catalysed by branched-chain amino acid aminotransferase: DIC78_08820, DIC78_11665.
- 2-(3'-Methylthio)propylmalic acid <=> 3-(3'-Methylthio)propylmalic acid (R08624, EC 4.2.1.170). Catalysed by 3-isopropylmalate/(R)-2-methylmalate dehydratase large subunit: leuC.
- Links 2-Oxo-6-methylthiohexanoic acid and Dihomomethionine. 2-Oxo-6-methylthiohexanoic acid + L-Amino acid <=> Dihomomethionine + 2-Oxo acid (R08626, EC 2.6.1.-). Catalysed by branched-chain amino acid aminotransferase: DIC78_08820, DIC78_11665.
- 2-(4'-Methylthio)butylmalic acid <=> 3-(4'-Methylthio)butylmalic acid (R08628, EC 4.2.1.170). Catalysed by 3-isopropylmalate/(R)-2-methylmalate dehydratase large subunit: leuC.
- 2-(5'-Methylthio)pentylmalic acid <=> 3-(5'-Methylthio)pentylmalic acid (R08634, EC 4.2.1.170). Catalysed by 3-isopropylmalate/(R)-2-methylmalate dehydratase large subunit: leuC.
- 2-(6'-Methylthio)hexylmalic acid <=> 3-(6'-Methylthio)hexylmalic acid (R08641, EC 4.2.1.170). Catalysed by 3-isopropylmalate/(R)-2-methylmalate dehydratase large subunit: leuC.
- 2-(7'-Methylthio)heptylmalic acid <=> 3-(7'-Methylthio)heptylmalic acid (R08645, EC 4.2.1.170). Catalysed by 3-isopropylmalate/(R)-2-methylmalate dehydratase large subunit: leuC.

Modules complete in this genome
- Valine/isoleucine biosynthesis, pyruvate => valine / 2-oxobutanoate => isoleucine (M00019)
- Ornithine biosynthesis, glutamate => ornithine (M00028)
- Citrate cycle, first carbon oxidation, oxaloacetate => 2-oxoglutarate (M00010)
- Citrate cycle, second carbon oxidation, 2-oxoglutarate => oxaloacetate (M00011)
- Leucine biosynthesis, 2-oxoisovalerate => 2-oxoisocaproate (M00432)
- Pyruvate oxidation, pyruvate => acetyl-CoA (M00307)
